Aminoacyl-tRNA biosynthesis - Geobacter sulfurreducens KN400
KEGG pathway gsk00970
Organism: Geobacter sulfurreducens KN400 (Prokaryotes > Bacteria > Thermodesulfobacteriota > Geobacter)
The steps and any description are KEGG's general ones. This genome's genes are matched to them by orthology.
Class: Genetic Information Processing > Translation

## Reactions
  L-Tyrosine => L-Tyrosyl-tRNA(Tyr). ATP + L-Tyrosine + tRNA(Tyr) <=> AMP + Diphosphate + L-Tyrosyl-tRNA(Tyr) (R02918, EC 6.1.1.1). Catalysed by tyrosyl-tRNA synthetase: tyrS (KN400_1114).
  L-Alanine => L-Alanyl-tRNA. ATP + L-Alanine + tRNA(Ala) <=> AMP + Diphosphate + L-Alanyl-tRNA (R03038, EC 6.1.1.7). Catalysed by alanyl-tRNA synthetase: alaS (KN400_0124).
  L-Arginine => L-Arginyl-tRNA(Arg). ATP + L-Arginine + tRNA(Arg) <=> AMP + Diphosphate + L-Arginyl-tRNA(Arg) (R03646, EC 6.1.1.19). Catalysed by arginyl-tRNA synthetase: argS (KN400_1835).
  L-Asparagine => L-Asparaginyl-tRNA(Asn). ATP + L-Asparagine + tRNA(Asn) <=> AMP + Diphosphate + L-Asparaginyl-tRNA(Asn) (R03648, EC 6.1.1.22). Catalysed by asparaginyl-tRNA synthetase: asnS (KN400_1133).
  L-Asparaginyl-tRNA(Asn) => L-Aspartyl-tRNA(Asn). L-Asparaginyl-tRNA(Asn) + L-Glutamate + Orthophosphate + ADP <=> L-Aspartyl-tRNA(Asn) + L-Glutamine + ATP + H2O (R04212, EC 6.3.5.6). Catalysed by aspartyl-tRNA(Asn)/glutamyl-tRNA(Gln) amidotransferase subunit A: gatA (KN400_3325); aspartyl-tRNA(Asn)/glutamyl-tRNA(Gln) amidotransferase subunit B: gatB (KN400_3324); aspartyl-tRNA(Asn)/glutamyl-tRNA(Gln) amidotransferase subunit C: gatC (KN400_3327).
  L-Cysteine => L-Cysteinyl-tRNA(Cys). ATP + L-Cysteine + tRNA(Cys) <=> AMP + Diphosphate + L-Cysteinyl-tRNA(Cys) (R03650, EC 6.1.1.16). Catalysed by cysteinyl-tRNA synthetase: cysS (KN400_3309).
  L-Glutamine => Glutaminyl-tRNA. ATP + L-Glutamine + tRNA(Gln) <=> AMP + Diphosphate + Glutaminyl-tRNA (R03652, EC 6.1.1.18). Catalysed by glutaminyl-tRNA synthetase: glnS (KN400_3310).
  Glutaminyl-tRNA => L-Glutamyl-tRNA(Gln). Glutaminyl-tRNA + L-Glutamate + Orthophosphate + ADP <=> L-Glutamyl-tRNA(Gln) + L-Glutamine + ATP + H2O (R03905, EC 6.3.5.7). Catalysed by aspartyl-tRNA(Asn)/glutamyl-tRNA(Gln) amidotransferase subunit A: gatA; aspartyl-tRNA(Asn)/glutamyl-tRNA(Gln) amidotransferase subunit B: gatB; aspartyl-tRNA(Asn)/glutamyl-tRNA(Gln) amidotransferase subunit C: gatC.
  Glycine => Glycyl-tRNA(Gly). ATP + Glycine + tRNA(Gly) <=> AMP + Diphosphate + Glycyl-tRNA(Gly) (R03654, EC 6.1.1.14). Catalysed by glycyl-tRNA synthetase alpha chain: glyQ (KN400_0556); glycyl-tRNA synthetase beta chain: glyS (KN400_0557).
  L-Histidine => L-Histidyl-tRNA(His). ATP + L-Histidine + tRNA(His) <=> AMP + Diphosphate + L-Histidyl-tRNA(His) (R03655, EC 6.1.1.21). Catalysed by histidyl-tRNA synthetase: hisS (KN400_1682).
  L-Isoleucine => L-Isoleucyl-tRNA(Ile). ATP + L-Isoleucine + tRNA(Ile) <=> AMP + Diphosphate + L-Isoleucyl-tRNA(Ile) (R03656, EC 6.1.1.5). Catalysed by isoleucyl-tRNA synthetase: ileS (KN400_3073).
  L-Leucine => L-Leucyl-tRNA. ATP + L-Leucine + tRNA(Leu) <=> AMP + Diphosphate + L-Leucyl-tRNA (R03657, EC 6.1.1.4). Catalysed by leucyl-tRNA synthetase: leuS (KN400_2156).
  L-Lysine => L-Lysyl-tRNA. ATP + L-Lysine + tRNA(Lys) <=> AMP + Diphosphate + L-Lysyl-tRNA (R03658, EC 6.1.1.6). Catalysed by lysyl-tRNA synthetase, class II: lysS (KN400_2217).
  L-Methionine => L-Methionyl-tRNA. ATP + L-Methionine + tRNA(Met) <=> AMP + Diphosphate + L-Methionyl-tRNA (R03659, EC 6.1.1.10). Catalysed by methionyl-tRNA synthetase: metG (KN400_2178).
  L-Methionyl-tRNA + 10-Formyltetrahydrofolate <=> Tetrahydrofolate + N-Formylmethionyl-tRNA (R03940, EC 2.1.2.9). Catalysed by methionyl-tRNA formyltransferase: fmt (KN400_0106).
  L-Phenylalanine => L-Phenylalanyl-tRNA(Phe). ATP + L-Phenylalanine + tRNA(Phe) <=> AMP + Diphosphate + L-Phenylalanyl-tRNA(Phe) (R03660, EC 6.1.1.20). Catalysed by phenylalanyl-tRNA synthetase alpha chain: pheS (KN400_1543); phenylalanyl-tRNA synthetase beta chain: pheT (KN400_1544).
  L-Proline => L-Prolyl-tRNA(Pro). ATP + L-Proline + tRNA(Pro) <=> AMP + Diphosphate + L-Prolyl-tRNA(Pro) (R03661, EC 6.1.1.15). Catalysed by prolyl-tRNA synthetase: proS (KN400_1487).
  L-Serine => L-Seryl-tRNA(Ser). ATP + L-Serine + tRNA(Ser) <=> AMP + Diphosphate + L-Seryl-tRNA(Ser) (R03662, EC 6.1.1.11). Catalysed by seryl-tRNA synthetase: serS (KN400_0038).
  L-Threonine => L-Threonyl-tRNA(Thr). ATP + L-Threonine + tRNA(Thr) <=> AMP + Diphosphate + L-Threonyl-tRNA(Thr) (R03663, EC 6.1.1.3). Catalysed by threonyl-tRNA synthetase: thrS (KN400_1539).
  L-Tryptophan => L-Tryptophanyl-tRNA(Trp). ATP + L-Tryptophan + tRNA(Trp) <=> AMP + Diphosphate + L-Tryptophanyl-tRNA(Trp) (R03664, EC 6.1.1.2). Catalysed by tryptophanyl-tRNA synthetase: trpS (KN400_1855).
  L-Valine => L-Valyl-tRNA(Val). ATP + L-Valine + tRNA(Val) <=> AMP + Diphosphate + L-Valyl-tRNA(Val) (R03665, EC 6.1.1.9). Catalysed by valyl-tRNA synthetase: valS (KN400_2067).
  L-Aspartate => L-Aspartyl-tRNA(Asp). tRNA(Asp) + L-Aspartate + ATP <=> L-Aspartyl-tRNA(Asp) + Diphosphate + AMP (R05577, EC 6.1.1.12). Catalysed by aspartyl-tRNA synthetase: aspS (KN400_1490).
  L-Glutamate => L-Glutamyl-tRNA(Glu). tRNA(Glu) + L-Glutamate + ATP <=> L-Glutamyl-tRNA(Glu) + Diphosphate + AMP (R05578, EC 6.1.1.17). Catalysed by glutamyl-tRNA synthetase: gltX (KN400_1193).
  L-Serine => L-Seryl-tRNA(Sec). ATP + L-Serine + tRNA(Sec) <=> AMP + Diphosphate + L-Seryl-tRNA(Sec) (R08218, EC 6.1.1.11). Catalysed by seryl-tRNA synthetase: serS.
  L-Seryl-tRNA(Sec) => L-Selenocysteinyl-tRNA(Sec). L-Seryl-tRNA(Sec) + Selenophosphoric acid <=> L-Selenocysteinyl-tRNA(Sec) + Orthophosphate (R08219, EC 2.9.1.1). Catalysed by L-seryl-tRNA(Ser) seleniumtransferase: selA (KN400_3313).

## Other genes on the map
  KN400_R0006: tRNA-Ala [K14218]
  KN400_R0012: tRNA-Ala [K14218]
  KN400_R0019: tRNA-Ala [K14218]
  KN400_R0025: tRNA-Ala [K14218]
  KN400_R0003: tRNA-Arg [K14219]
  KN400_R0028: tRNA-Arg [K14219]
  KN400_R0036: tRNA-Arg [K14219]
  KN400_R0045: tRNA-Arg [K14219]
  KN400_R0054: tRNA-Asn [K14220]
  KN400_R0031: tRNA-Asp [K14221]
  KN400_R0033: tRNA-Asp [K14221]
  KN400_R0040: tRNA-Cys [K14222]
  KN400_R0015: tRNA-Gln [K14223]
  KN400_R0042: tRNA-Gln [K14223]
  KN400_R0041: tRNA-Glu [K14224]
  KN400_R0053: tRNA-Glu [K14224]
  KN400_R0022: tRNA-Gly [K14225]
  KN400_R0043: tRNA-Gly [K14225]
  KN400_R0048: tRNA-Gly [K14225]
  KN400_R0035: tRNA-His [K14226]
  KN400_R0011: tRNA-Ile [K14227]
  KN400_R0018: tRNA-Ile [K14227]
  KN400_R0023: tRNA-Leu [K14228]
  KN400_R0024: tRNA-Leu [K14228]
  KN400_R0030: tRNA-Leu [K14228]
  KN400_R0034: tRNA-Leu [K14228]
  KN400_R0044: tRNA-Leu [K14228]
  KN400_R0052: tRNA-Lys [K14229]
  KN400_R0038: tRNA-Met [K14230]
  KN400_R0039: tRNA-Met [K14230]
  KN400_R0051: tRNA-Ile [K14230]
  KN400_R0008: tRNA-Phe [K14231]
  KN400_R0007: tRNA-Pro [K14232]
  KN400_R0027: tRNA-Pro [K14232]
  KN400_R0037: tRNA-Pro [K14232]
  KN400_R0001: tRNA-Ser [K14233]
  KN400_R0002: tRNA-Ser [K14233]
  KN400_R0004: tRNA-Ser [K14233]
  KN400_R0005: tRNA-Ser [K14233]
  KN400_R0009: tRNA-Thr [K14234]
  KN400_R0047: tRNA-Thr [K14234]
  KN400_R0050: tRNA-Thr [K14234]
  KN400_R0046: tRNA-Trp [K14235]
  KN400_R0049: tRNA-Tyr [K14236]
  KN400_R0026: tRNA-Val [K14237]
  KN400_R0029: tRNA-Val [K14237]
  KN400_R0032: tRNA-Val [K14237]
  KN400_R0016: tRNA-Sec [K14238]

## Compounds on the reference map, across all species
L-Glutamate; Glycine; L-Alanine; L-Lysine; L-Aspartate; L-Arginine; L-Glutamine; L-Serine; L-Methionine; L-Tryptophan; L-Phenylalanine; L-Tyrosine; L-Cysteine; Tetrahydrofolate; L-Leucine; L-Histidine; L-Proline; L-Asparagine; L-Valine; L-Threonine; 10-Formyltetrahydrofolate; L-Isoleucine; L-Alanyl-tRNA; O-Phospho-L-serine; L-Lysyl-tRNA; L-Leucyl-tRNA; L-Arginyl-tRNA(Arg); Glutaminyl-tRNA; Glycyl-tRNA(Gly); L-Methionyl-tRNA; L-Seryl-tRNA(Ser); L-Valyl-tRNA(Val); L-Prolyl-tRNA(Pro); L-Tyrosyl-tRNA(Tyr); L-Aspartyl-tRNA(Asp); L-Glutamyl-tRNA(Glu); L-Histidyl-tRNA(His); L-Threonyl-tRNA(Thr); L-Cysteinyl-tRNA(Cys); L-Isoleucyl-tRNA(Ile); N-Formylmethionyl-tRNA; L-Asparaginyl-tRNA(Asn); L-Phenylalanyl-tRNA(Phe); L-Tryptophanyl-tRNA(Trp); L-Glutamyl-tRNA(Gln); L-Aspartyl-tRNA(Asn); L-Seryl-tRNA(Sec); L-Selenocysteinyl-tRNA(Sec); L-Pyrrolysine; O-Phosphoseryl-tRNA(Sec); O-Phosphoseryl-tRNA(Cys); L-Pyrrolysyl-tRNA(Pyl)
